A KEGG organism pathway
Organism: Bdellovibrio sp. NC01 (Prokaryotes > Bacteria > Bdellovibrionota > Bdellovibrio)
Derived from the reference map by orthology, which does not show that the pathway is active here.

Genes
DOE51_09830: formylglycine-generating enzyme family protein [K13444; EC 1.8.3.7]
DOE51_11310: hypothetical protein [K24915]

This pathway is Lysosome - Bdellovibrio sp. NC01.
KEGG pathway bdc04142
Class: Cellular Processes > Transport and catabolism
